One subsystem of Path2Models BMID000000142783, a genome-scale metabolic model of Listeria monocytogenes SLCC2755: 2 reactions and 2 genes.
The model assigns no subsystems; reactions are grouped by the KEGG pathway of their KEGG reaction, so a group may be only a fragment of its pathway. Arrows are two-way because the pipeline did not curate directions.

1. O3-acetyl-L-serine:hydrogen-sulfide 2-amino-2-carboxyethyltransferase, EC 2.5.1.47, 2.5.1.49, 2.5.1.65, 4.2.99.8
   acetate + L-cysteine zwitterion <=> O-acetyl-L-serine zwitterion + hydrogen sulfide  (intracellular)
   Genes: LMOSLCC2755_0221

2. acetyl-CoA:L-serine O-acetyltransferase, EC 2.3.1.30
   CoA + O-acetyl-L-serine zwitterion <=> acetyl-CoA(4-) + L-serine  (intracellular)
   Genes: LMOSLCC2755_0236

Subsystem: Sulfur metabolism